Ribosome - Rickettsia canadensis McKiel
KEGG pathway rcm03010
Organism: Rickettsia canadensis McKiel (Prokaryotes > Bacteria > Alphaproteobacteria > Rickettsia)
Projected from a reference pathway through KEGG orthologs, so not all of it need apply to this organism.
Class: Genetic Information Processing > Translation

[Genes]
* A1E_r05750: 16S ribosomal RNA [K01977]
* A1E_r05748: 5S ribosomal RNA [K01985]
* rpsA (A1E_02575): 30S ribosomal protein S1 [K02945]
* rpsB (A1E_00415): 30S ribosomal protein S2 [K02967]
* rpsC (A1E_04340): 30S ribosomal protein S3 [K02982]
* A1E_03760: 30S ribosomal protein S4 [K02986]
* rpsE (A1E_04285): 30S ribosomal protein S5 [K02988]
* rpsF (A1E_00185): 30S ribosomal protein S6 [K02990]
* A1E_00675: 30S ribosomal protein S7 [K02992]
* rpsH (A1E_04300): 30S ribosomal protein S8 [K02994]
* A1E_01350: 30S ribosomal protein S9 [K02996]
* rpsJ (A1E_04375): 30S ribosomal protein S10 [K02946]
* A1E_04255: 30S ribosomal protein S11 [K02948]
* rpsL (A1E_00670): 30S ribosomal protein S12 [K02950]
* rpsM (A1E_04260): 30S ribosomal protein S13 [K02952]
* rpsN (A1E_04305): 30S ribosomal protein S14 [K02954]
* rpsO (A1E_02920): 30S ribosomal protein S15 [K02956]
* rpsP (A1E_05620): 30S ribosomal protein S16 [K02959]
* rpsQ (A1E_04325): 30S ribosomal protein S17 [K02961]
* rpsR (A1E_00190): 30S ribosomal protein S18 [K02963]
* rpsS (A1E_04350): 30S ribosomal protein S19 [K02965]
* rpsT (A1E_04240): 30S ribosomal protein S20 [K02968]
* A1E_01695: 30S ribosomal protein S21 [K02970]
* rplA (A1E_00700): 50S ribosomal protein L1 [K02863]
* rplB (A1E_04355): 50S ribosomal protein L2 [K02886]
* rplC (A1E_04370): 50S ribosomal protein L3 [K02906]
* rplD (A1E_04365): 50S ribosomal protein L4 [K02926]
* rplE (A1E_04310): 50S ribosomal protein L5 [K02931]
* rplF (A1E_04295): 50S ribosomal protein L6 [K02933]
* A1E_00195: 50S ribosomal protein L9 [K02939]
* rplJ (A1E_00705): 50S ribosomal protein L10 [K02864]
* rplK (A1E_00695): 50S ribosomal protein L11 [K02867]
* rplL (A1E_00710): 50S ribosomal protein L7/L12 [K02935]
* rplM (A1E_01345): 50S ribosomal protein L13 [K02871]
* rplN (A1E_04320): 50S ribosomal protein L14 [K02874]
* rplO (A1E_04275): 50S ribosomal protein L15 [K02876]
* rplP (A1E_04335): 50S ribosomal protein L16 [K02878]
* rplQ (A1E_04245): 50S ribosomal protein L17 [K02879]
* rplR (A1E_04290): 50S ribosomal protein L18 [K02881]
* A1E_00565: 50S ribosomal protein L19 [K02884]
* rplT (A1E_01745): 50S ribosomal protein L20 [K02887]
* rplU (A1E_04815): 50S ribosomal protein L21 [K02888]
* rplV (A1E_04345): 50S ribosomal protein L22 [K02890]
* rplW (A1E_04360): 50S ribosomal protein L23 [K02892]
* rplX (A1E_04315): 50S ribosomal protein L24 [K02895]
* A1E_01760: 50S ribosomal protein L25/general stress protein Ctc [K02897]
* rpmA (A1E_04820): 50S ribosomal protein L27 [K02899]
* rpmB (A1E_00475): 50S ribosomal protein L28 [K02902]
* rpmC (A1E_04330): 50S ribosomal protein L29 [K02904]
* rpmD (A1E_04280): 50S ribosomal protein L30 [K02907]
* A1E_00480: 50S ribosomal protein L31 [K02909]
* A1E_04955: 50S ribosomal protein L32 [K02911]
* rpmG (A1E_05625): 50S ribosomal protein L33 [K02913]
* A1E_01740: hypothetical protein [K02914]
* A1E_01750: 50S ribosomal protein L35 [K02916]
* A1E_02515: hypothetical protein [K02919]
